One subsystem of LPL_RA6 (Devlin-Moyer/macaw), a genome-scale metabolic model of Lactiplantibacillus plantarum WCFS1: 10 reactions and 11 genes.

1. L-glutamine:D-fructose-6-phosphate isomerase (deaminating);, EC 2.6.1.16
   L-Glutamine + D-Fructose 6-phosphate ⇌ L-Glutamate + D-Glucosamine 6-phosphate  (system)
   Genes: lp_0822

2. L-glutamate 1-carboxy-lyase (4-aminobutanoate-forming), EC 4.1.1.15
   L-Glutamate ⇌ CO2 + 4-Aminobutanoate  (system)
   Genes: lp_3420

3. 4-aminobutanoate:2-oxoglutarate aminotransferase, EC 2.6.1.19
   2-Oxoglutarate + 4-Aminobutanoate ⇌ L-Glutamate + Succinate semialdehyde  (system)
   Genes: lp_1721

4. L-aspartate:L-glutamine amido-ligase (AMP-forming), EC 6.3.5.4
   H2O + ATP + L-Aspartate + L-Glutamine ⇌ Diphosphate + AMP + L-Glutamate + L-Asparagine  (system)
   Genes: lp_0980 or lp_3085

5. L-aspartate:ammonia ligase (AMP-forming), EC 6.3.1.1, 6.3.5.4
   ATP + Ammonia + L-Aspartate ⇌ Diphosphate + AMP + L-Asparagine  (system)
   Genes: lp_0957

6. L-Asparagine amidohydrolase, EC 3.5.1.1, 3.5.1.38, 3.5.5.4
   H2O + L-Asparagine ⇌ Ammonia + L-Aspartate  (system)
   Genes: lp_2738

7. L-aspartate ammonia-lyase (fumarate-forming), EC 4.3.1.1
   L-Aspartate ⇌ Ammonia + Fumarate  (system)
   Genes: lp_1112 or lp_2830

8. aspartate racemase, EC 5.1.1.13
   L-Aspartate → D-Aspartate  (system)
   Genes: lp_1523

9. succinate-semialdehyde:NAD+ oxidoreductase, EC 1.2.1.16, 1.2.1.24
   H2O + NAD+ + Succinate semialdehyde ⇌ NADH + Succinate + H+  (system)
   Genes: lp_3092

10. succinate-semialdehyde:NADP+ oxidoreductase, EC 1.2.1.16, 1.2.1.79
   H2O + NADP+ + Succinate semialdehyde ⇌ NADPH + Succinate + H+  (system)
   Genes: lp_3092

Genes: lp_3420, lp_0957, lp_2738, lp_1112, lp_2830, lp_1523, lp_0980, lp_3085, lp_3092, lp_0822, lp_1721

Subsystem: Alanine, aspartate and glutamate metabolism